Fatty Acid Degradation in an organism or community that the file does not name
Subsystem of GCF_964249425.1 (pascalaldo/bigg_models_data), a genome-scale metabolic model of an organism or community that the file does not name. It holds 6 reactions and 2 genes.
The model file names no subsystems; reactions are grouped by the subsystem or pathway that their identifiers have in BiGG, VMH, KEGG or MetaCyc, so a group may be only a fragment of its pathway.

- Crotonoyl-CoA + H+ + NADH → Butanoyl-CoA + NAD+ in the cytosol. Acyl-CoA dehydrogenase (butanoyl-CoA) (EC 1.3.1.44, 1.3.1.9, 1.3.99.2), encoded by CLOINNGCF_964249425_07395.
- H+ + Trans-Hex-2-enoyl-CoA + NADH ⇌ Hexanoyl-CoA (n-C6:0CoA) + NAD+ in the cytosol. Acyl-CoA dehydrogenase (hexanoyl-CoA) (EC 1.3.1.44), encoded by CLOINNGCF_964249425_07395.
- NAD+ + Octanoyl-CoA (n-C8:0CoA) ⇌ H+ + NADH + Trans-Oct-2-enoyl-CoA in the cytosol. Acyl-CoA dehydrogenase (octanoyl-CoA) (EC 1.3.99.3), encoded by CLOINNGCF_964249425_07395.
- NAD+ + Tetradecanoyl-CoA (n-C14:0CoA) ⇌ H+ + NADH + Trans-Tetradec-2-enoyl-CoA in the cytosol. Acyl-CoA dehydrogenase (tetradecanoyl-CoA) (EC 1.3.99.3), encoded by CLOINNGCF_964249425_07395.
- (S)-3-Hydroxybutanoyl-CoA + 4 H+ → Crotonyl-CoA + H2O in the cytosol. HBCH, encoded by CLOINNGCF_964249425_11295.
- (R)-3-Hydroxybutyryl-CoA + H2O → (R)-3-Hydroxybutanoate + CoA + H+ in the cytosol. R hydroxy acyl CoA thioesterase  C40, no gene assigned.

Genes: CLOINNGCF_964249425_07395, CLOINNGCF_964249425_11295